Organism: Bos taurus
Category: Metabolic

## Reactions
1. NADH + Dihydroxyacetone phosphate + Hydrogen Ion => NAD + Glycerol 3-phosphate; catalyst: Glycerol-3-phosphate dehydrogenase [NAD(+)], cytoplasmic (GPD1)
2. Palmityl-CoA + Glycerol 3-phosphate => Coenzyme A + LPA(16:0/0:0); catalyst: Dihydroxyacetone phosphate acyltransferase (GNPAT)
3. Transport: LPA(16:0/0:0) [Mitochondrial Outer Membrane] => LPA(16:0/0:0) [Endoplasmic Reticulum Membrane]
4. Docosanoyl-CoA + LPA(16:0/0:0) => Coenzyme A + PA(16:0/22:0); catalyst: 1-acyl-sn-glycerol-3-phosphate acyltransferase alpha (AGPAT1)
5. Water + PA(16:0/22:0) => DG(16:0/22:0/0:0) + Phosphate; catalyst: Lipin 1 (LPIN1)
6. DG(16:0/22:0/0:0) + Adrenoyl-CoA => Coenzyme A + TG(16:0/22:0/22:4(7Z,10Z,13Z,16Z)); catalyst: Diacylglycerol O-acyltransferase 1 (DGAT1)

## Linked pathways
Glycolysis via Dihydroxyacetone phosphate

## Proteins
Glycerol-3-phosphate dehydrogenase [NAD(+)], cytoplasmic (GPD1, Q5EA88); Dihydroxyacetone phosphate acyltransferase (GNPAT, A4IF87); Lipin 1 (LPIN1, E1BPE8); Diacylglycerol O-acyltransferase 1 (DGAT1, Q8MK44); 1-acyl-sn-glycerol-3-phosphate acyltransferase alpha (AGPAT1, Q95JH2)

## Metabolites
Adrenoyl-CoA; Coenzyme A; DG(16:0/22:0/0:0); Dihydroxyacetone phosphate; Docosanoyl-CoA; Glycerol 3-phosphate; Hydrogen Ion; LPA(16:0/0:0); NAD; NADH; PA(16:0/22:0); Palmityl-CoA; Phosphate; TG(16:0/22:0/22:4(7Z,10Z,13Z,16Z)); Water

## Description
A triglyceride (TG, triacylglycerol, TAG, or triacylglyceride) is an ester derived from glycerol and three fatty acids. Triglycerides are the main constituents of body fat in humans and other animals, as well as vegetable fat. They are also present in the blood to enable the bidirectional transference of adipose fat and blood glucose from the liver, and are a major component of human skin oils (Wikipedia). De novo biosynthesis of triglycerides is also known as the phosphatidic acid pathway, and it is mainly associated with the liver and adipose tissue. All membrane-localized enzymes are coloured dark green in the image. First, dihydroxyacetone phosphate (or glycerone phosphate) from glycolysis is used by the cytosolic enzyme glycerol-3-phosphate dehydrogenase [NAD(+)] to synthesize sn-glycerol 3-phosphate. Second, the mitochondrial outer membrane enzyme glycerol-3-phosphate acyltransferase esterifies an acyl-group to the sn-1 position of sn-glycerol 3-phosphate to form 1-acyl-sn-glycerol 3-phosphate (lysophosphatidic acid or LPA). The next three steps are localized to the endoplasmic reticulum membrane. The enzyme 1-acyl-sn-glycerol-3-phosphate acyltransferase converts LPA into phosphatidic acid (1,2-diacyl-sn-glycerol 3-phosphate) by esterifying an acyl-group to the sn-2 position of the glycerol backbone. Next, magnesium-dependent phosphatidate phosphatase catalyzes the conversion of phosphatidic acid into diacylglycerol. Last, the enzyme diacylglycerol O-acyltransferase synthesizes triacylglycerol from diacylglycerol and a fatty acyl-CoA.

Pathway: De Novo Triacylglycerol Biosynthesis TG(16:0/22:0/22:4(7Z,10Z,13Z,16Z)) (SMP0074180, PW075196)